Cardiolipin Biosynthesis CL(18:1(9Z)/18:2(9Z,12Z)/22:5(4Z,7Z,10Z,13Z,16Z)/22:6(4Z,7Z,10Z,13Z,16Z,19Z)) (SMP0292364)

Organism: Mus musculus
Category: Metabolite Pathway / Metabolic

Summary:
Cardiolipin (CL) is an important component of the inner mitochondrial membrane where it constitutes about 20% of the total lipid composition. It is essential for the optimal function of numerous enzymes that are involved in mitochondrial energy metabolism (Wikipedia). Cardiolipin biosynthesis occurs mainly in the mitochondria, but there also exists an alternative synthesis route for CDP-diacylglycerol that takes place in the endoplasmic reticulum. This second route may supplement this pathway. All membrane-localized enzymes are coloured dark green in the image. First, dihydroxyacetone phosphate (or glycerone phosphate) from glycolysis is used by the cytosolic enzyme glycerol-3-phosphate dehydrogenase [NAD(+)] to synthesize sn-glycerol 3-phosphate. Second, the mitochondrial outer membrane enzyme glycerol-3-phosphate acyltransferase esterifies an acyl-group to the sn-1 position of sn-glycerol 3-phosphate to form 1-acyl-sn-glycerol 3-phosphate (lysophosphatidic acid or LPA). Third, the enzyme 1-acyl-sn-glycerol-3-phosphate acyltransferase converts LPA into phosphatidic acid (PA or 1,2-diacyl-sn-glycerol 3-phosphate) by esterifying an acyl-group to the sn-2 position of the glycerol backbone. PA is then transferred to the inner mitochondrial membrane to continue cardiolipin synthesis. Fourth, magnesium-dependent phosphatidate cytidylyltransferase catalyzes the conversion of PA into CDP-diacylglycerol. Fifth, CDP-diacylglycerol--glycerol-3-phosphate 3-phosphatidyltransferase synthesizes phosphatidylglycerophosphate (PGP). Sixth, phosphatidylglycerophosphatase and protein-tyrosine phosphatase dephosphorylates PGP to form phosphatidylglycerol (PG). Last, cardiolipin synthase catalyzes the synthesis of cardiolipin by transferring a phosphatidyl group from a second CDP-diacylglycerol to PG. It requires a divalent metal cation cofactor.

References:
PMID 3027100, PMID 3755721, PMID 3015943, PMID 1721057, PMID 16682971, PMID 16141072